Phenylalanine, tyrosine and tryptophan biosynthesis in Peptostreptococcaceae bacterium VA2
Subsystem of 1476973.0 (lanl/friendlyNets), a genome-scale metabolic model of Peptostreptococcaceae bacterium VA2. It holds 12 reactions and 11 genes.
The model file names no subsystems; reactions are grouped by the subsystem or pathway that their identifiers have in BiGG, VMH, KEGG or MetaCyc, so a group may be only a fragment of its pathway.

1. (1S,2R)-1-C-(indol-3-yl)glycerol 3-phosphate D-glyceraldehyde-3-phosphate-lyase, EC 4.1.2.8, 4.2.1.20
   Indoleglycerol phosphate <-> Glyceraldehyde3-phosphate + indol  (cytosol)
   Genes: MCT4584630.1

2. L-serine hydro-lyase (adding indole; L-tryptophan-forming), EC 4.2.1.122, 4.2.1.20
   L-Serine + indol -> L-Tryptophan + H2O  (cytosol)
   Genes: MCT4584630.1

3. ATP:shikimate 3-phosphotransferase, EC 2.7.1.71
   Shikimate + ATP -> 3-phosphoshikimate + ADP + H+  (cytosol)
   Genes: MCT4583933.1

4. Phosphoenolpyruvate:3-phosphoshikimate 5-O-(1-carboxyvinyl)-transferase, EC 2.5.1.19
   Phosphoenolpyruvate + 3-phosphoshikimate <-> Phosphate + 5-O--1-Carboxyvinyl-3-phosphoshikimate  (cytosol)
   Genes: MCT4584246.1

5. 5-O-(1-Carboxyvinyl)-3-phosphoshikimate phosphate-lyase (chorismate-forming), EC 4.2.3.5
   5-O--1-Carboxyvinyl-3-phosphoshikimate -> Phosphate + Chorismate  (cytosol)
   Genes: MCT4584245.1

6. Chorismate pyruvatemutase, EC 5.4.99.5
   Chorismate -> Prephenate  (cytosol)
   Genes: MCT4584248.1 or MCT4584849.1 or MCT4584248.1 or MCT4584849.1

7. Prephenate:NAD+ oxidoreductase(decarboxylating), EC 1.3.1.12
   Prephenate + NAD -> p-hydroxyphenylpyruvate + NADH + CO2  (cytosol)
   Genes: MCT4584246.1

8. prephenate hydro-lyase (decarboxylating; phenylpyruvate-forming), EC 4.2.1.51, 4.2.1.91
   H+ + Prephenate -> Phenylpyruvate + H2O + CO2  (cytosol)
   Genes: MCT4584248.1 or MCT4584849.1 or MCT4584248.1 or MCT4584849.1

9. Shikimate:NADP+ 3-oxidoreductase, EC 1.1.1.25, 1.1.1.282
   NADP + Shikimate <-> 3-Dehydroshikimate + NADPH + H+  (cytosol)
   Genes: MCT4584251.1

10. Phosphoenolpyruvate:D-erythrose-4-phosphate C-(1-carboxyvinyl)transferase (phosphate hydrolysing, 2-carboxy-2-oxoethyl-forming), EC 2.5.1.54, 4.1.2.15
   H2O + Phosphoenolpyruvate + D-Erythrose4-phosphate -> Phosphate + DAHP  (cytosol)
   Genes: MCT4585414.1 or MCT4584249.1

11. 2-Dehydro-3-deoxy-D-arabino-heptonate 7-phosphate phosphate-lyase (cyclyzing), EC 4.2.3.4
   DAHP -> 5-Dehydroquinate + Phosphate  (cytosol)
   Genes: MCT4584247.1

12. 3-Dehydroquinate hydro-lyase, EC 4.2.1.10
   5-Dehydroquinate -> H2O + 3-Dehydroshikimate  (cytosol)
   Genes: MCT4583932.1

Genes: MCT4584630.1, MCT4583933.1, MCT4584246.1, MCT4584247.1, MCT4584248.1, MCT4584849.1, MCT4584251.1, MCT4584245.1, MCT4583932.1, MCT4585414.1, MCT4584249.1